Cardiolipin Biosynthesis CL(i-12:0/i-13:0/i-13:0/18:0) (SMP0495815)

Organism: Mus musculus
Category: Metabolite Pathway / Metabolic

Reactions among these elements:
1. Dihydroxyacetone phosphate + NADH => Glycerol 3-phosphate + NAD; catalysed by Glycerol-3-phosphate dehydrogenase [NAD(+)], cytoplasmic (Gpd1)
2. Isododecanoyl-CoA + Glycerol 3-phosphate => Coenzyme A + LysoPA(i-12:0/0:0); catalysed by Glycerol-3-phosphate acyltransferase
3. LysoPA(i-12:0/0:0) + Isotridecanoyl-CoA => PA(i-12:0/i-13:0) + Coenzyme A; catalysed by 1-Acyl-sn-glycerol-3-phosphate acyltransferase epsilon
4. Cytidine triphosphate + PA(i-12:0/i-13:0) => Pyrophosphate + CDP-DG(i-12:0/i-13:0); catalysed by Phosphatidate cytidylyltransferase 2
5. CDP-DG(i-12:0/i-13:0) + Glycerol 3-phosphate => PGP(i-12:0/i-13:0) + Cytidine monophosphate; catalysed by CDP-diacylglycerol--glycerol-3-phosphate 3-phosphatidyltransferase, mitochondrial

Proteins:
Glycerol-3-phosphate dehydrogenase [NAD(+)], cytoplasmic (Gpd1, P13707); Glycerol-3-phosphate dehydrogenase [NAD(+)], cytoplasmic (Gpd1, Q5DTS5); 1-Acyl-sn-glycerol-3-phosphate acyltransferase epsilon (Agpat5, Q9D1E8); 1-acyl-sn-glycerol-3-phosphate acyltransferase epsilon (Agpat5, Q8CGN6); Phosphatidate cytidylyltransferase 2 (Cds2, Q99L43); Phosphatidate cytidylyltransferase 2 (Cds2, Q6NSU1); CDP-diacylglycerol--glycerol-3-phosphate 3-phosphatidyltransferase, mitochondrial (Pgs1, Q8BHF7); CDP-diacylglycerol--glycerol-3-phosphate 3-phosphatidyltransferase, mitochondrial (Pgs1, Q8R4R7); Phosphatidylglycerophosphatase and protein-tyrosine phosphatase 1 (Ptpmt1, Q66GT5); Phosphatidylglycerophosphatase and protein-tyrosine phosphatase 1 (Ptpmt1, Q9D622); Glycerol-3-phosphate acyltransferase; Cardiolipin synthase

Genes in the diagram:
Gpam, Crls1

Metabolites:
CDP-DG(i-12:0/i-13:0); Coenzyme A; Cytidine monophosphate; Cytidine triphosphate; Dihydroxyacetone phosphate; Glycerol 3-phosphate; Hydrogen Ion; Isododecanoyl-CoA; Isotridecanoyl-CoA; LysoPA(i-12:0/0:0); NAD; NADH; PA(i-12:0/i-13:0); PG(16:0/16:0); PGP(i-12:0/i-13:0); Phosphate; Pyrophosphate; Water

Description:
Cardiolipin (CL) is an important component of the inner mitochondrial membrane where it constitutes about 20% of the total lipid composition. It is essential for the optimal function of numerous enzymes that are involved in mitochondrial energy metabolism (Wikipedia). Cardiolipin biosynthesis occurs mainly in the mitochondria, but there also exists an alternative synthesis route for CDP-diacylglycerol that takes place in the endoplasmic reticulum. This second route may supplement this pathway. All membrane-localized enzymes are coloured dark green in the image. First, dihydroxyacetone phosphate (or glycerone phosphate) from glycolysis is used by the cytosolic enzyme glycerol-3-phosphate dehydrogenase [NAD(+)] to synthesize sn-glycerol 3-phosphate. Second, the mitochondrial outer membrane enzyme glycerol-3-phosphate acyltransferase esterifies an acyl-group to the sn-1 position of sn-glycerol 3-phosphate to form 1-acyl-sn-glycerol 3-phosphate (lysophosphatidic acid or LPA). Third, the enzyme 1-acyl-sn-glycerol-3-phosphate acyltransferase converts LPA into phosphatidic acid (PA or 1,2-diacyl-sn-glycerol 3-phosphate) by esterifying an acyl-group to the sn-2 position of the glycerol backbone. PA is then transferred to the inner mitochondrial membrane to continue cardiolipin synthesis. Fourth, magnesium-dependent phosphatidate cytidylyltransferase catalyzes the conversion of PA into CDP-diacylglycerol. Fifth, CDP-diacylglycerol--glycerol-3-phosphate 3-phosphatidyltransferase synthesizes phosphatidylglycerophosphate (PGP). Sixth, phosphatidylglycerophosphatase and protein-tyrosine phosphatase dephosphorylates PGP to form phosphatidylglycerol (PG). Last, cardiolipin synthase catalyzes the synthesis of cardiolipin by transferring a phosphatidyl group from a second CDP-diacylglycerol to PG. It requires a divalent metal cation cofactor.

References:
PMID 3027100, PMID 3755721, PMID 3015943, PMID 1721057, PMID 16682971, PMID 16141072